One subsystem of AGORA2 Escherichia coli KTE215, a genome-scale metabolic model of Escherichia coli KTE215, version 2.01: 16 reactions and 31 genes.

1. ADP:alpha-D-aldose-1-phosphate adenylyltransferase
   ADP + beta-L-Aldose 1-phosphate <=> ADP-aldose + phosphate  (cytosol)
   Genes: WP_001090357.1

2. Amide hydrolase
   Amide + H2O <=> R total + Ammonium  (cytosol)
   Genes: A175_RS02055 or WP_001298411.1

3. cyclic 2,3-diphosphoglycerate synthase
   2,3-bisphosphonato-D-glycerate(5-) + ATP + H+ <=> ADP + Cyclic 2,3-bisphospho-D-glycerate + phosphate  (cytosol)
   Genes: A175_RS08705 or WP_001219238.1

4. D-Glyceraldehyde 3-phosphate phosphatase
   L-arginine + Glyceraldehyde 3-phosphate <=> H+ + L-N2-(2-Carboxyethyl)arginine + phosphate  (cytosol)
   Genes: WP_000357259.1 or A175_RS05920

5. Carboxylic Acid Dissociation, EC 4.2.1.1
   CO2 + H2O <=> H+ + Bicarbonate  (cytosol)
   Genes: WP_000651599.1 or A175_RS21590

6. Peptidylproline Cis-Trans-Isomerase, EC 5.2.1.8
   Peptidylproline-(Omega=0) <=> Peptidylproline-(Omega=180)  (cytosol)
   Genes: WP_000861339.1

7. S-Adenosyl-L-Methionine:tRNA Guanine N7-Methyltransferase;, EC 2.1.1.33
   tRNA-Containing-N7-Methylguanine + S-Adenosyl-L-homocysteine + H+ <=> tRNA-Guanine + S-Adenosyl-L-methionine  (cytosol)
   Genes: WP_000635307.1

8. Aminoacyl-tRNA Aminoacylhydrolase, EC 3.1.1.29
   N-Substituted-Aminoacyl-tRNA + H2O => N-Substituted-Amino-Acid + tRNA  (cytosol)
   Genes: A175_RS02800

9. alcohol:NAD+ oxidoreductase
   2-Hydroxymethylnaphthalene + NAD+ <=> 2-Naphthaldehyde + H+ + NADH  (cytosol)
   Genes: A175_RS00405 or A175_RS20665 or A175_RS14990 or A175_RS15870 or A175_RS02455 or WP_001058819.1 or WP_001288714.1 or A175_RS19215 or WP_000737378.1 or WP_001519241.1 or A175_RS03925 or WP_000234751.1

10. alcohol:NAD+ oxidoreductase
   1-Hydroxymethylnaphthalene + NAD+ <=> 1-Naphthaldehyde + H+ + NADH  (cytosol)
   Genes: A175_RS19215 or WP_001288714.1 or WP_000234751.1 or A175_RS03925 or WP_001519241.1 or WP_000737378.1 or A175_RS20665 or A175_RS00405 or A175_RS02455 or WP_001058819.1 or A175_RS15870 or A175_RS14990

11. Orthophosphoric-monoester phosphohydrolase (alkaline optimum)
   H2O + Phosphate monoester <=> H+ + alcohol + phosphate  (cytosol)
   Genes: WP_000114251.1

12. NAD+:peptide-diphthamide N-(ADP-D-ribosyl)transferase
   NAD+ + Peptide diphthamide <=> H+ + Nicotinamide + Peptide N-(ADP-D-ribosyl)diphthamide  (cytosol)
   Genes: WP_000477811.1 or A175_RS22325

13. primary_alcohol:NAD+ oxidoreductase
   Primary alcohol + NAD+ <=> Aldehyde + H+ + NADH  (cytosol)
   Genes: WP_001288714.1 or A175_RS19215 or WP_001519241.1 or WP_000234751.1 or A175_RS03925 or WP_000737378.1 or A175_RS20665 or A175_RS00405 or A175_RS14990 or A175_RS15870 or WP_001058819.1 or A175_RS02455

14. [Acetyl-CoA carboxylase] phosphate phosphohydrolase
   [Acetyl-CoA carboxylase] phosphate + H2O <=> [Acetyl-CoA carboxylase] + H+ + phosphate  (cytosol)
   Genes: WP_000482905.1

15. Peroxidase (Multiple Substrates), EC 1.11.1.21, 1.11.1.6, 1.11.1.7
   Hydrogen peroxide + methanol => formaldehyde + 2 H2O  (cytosol)
   Genes: (A175_RS13910 or A175_RS02120) or (A175_RS02120 or WP_001199121.1)

16. Secondary_alcohol:NAD+ oxidoreductase
   Secondary alcohol + NAD+ <=> H+ + Ketone + NADH  (cytosol)
   Genes: WP_001288714.1 or A175_RS19215 or WP_000737378.1 or WP_001519241.1 or WP_000234751.1 or A175_RS03925 or A175_RS00405 or A175_RS20665 or A175_RS14990 or A175_RS15870 or WP_001058819.1 or A175_RS02455

Subsystem: Miscellaneous